Protein export - Clostridium sp. LQ25
KEGG pathway clol03060
Organism: Clostridium sp. LQ25 (Prokaryotes > Bacteria > Clostridia > Clostridium)
Derived from the reference map by orthology, which does not show that the pathway is active here.
Only part of this genome's gene assignments is listed here.
Class: Genetic Information Processing > Folding, sorting and degradation

The protein export is the active transport of proteins from the cytoplasm to the exterior of the cell, or to the periplasmic compartment in Gram-negative bacteria. The sec dependent pathway is the general protein export system that transports newly synthesized proteins into or across the cell membrane. The translocation channel is formed from a conserved trimeric membrane protein complex, called the Sec61/SecY complex. The twin-arginine translocation (Tat) pathway is another protein transport system that transports folded proteins in bacteria, archaea, and chloroplasts. Many Tat systems comprise three functionally different membrane proteins, TatA, TatB, and TatC, but TatA and TatE seem to have overlapping functions, with TatA having by far the more important role.

Genes:
- arsA (ONV75_09525): arsenite/tail-anchored protein-transporting ATPase [K01551; EC 7.3.2.7, 7.3.-.-]
- secA (ONV75_02595): preprotein translocase subunit SecA [K03070; EC 7.4.2.8]
- secE (ONV75_00945): preprotein translocase subunit SecE [K03073]
- secF (ONV75_12525): preprotein translocase subunit SecF [K03074]
- secG (ONV75_03150): preprotein translocase subunit SecG [K03075]
- secY (ONV75_01110): preprotein translocase subunit SecY [K03076]
- lepB (ONV75_13590): signal peptidase I [K03100; EC 3.4.21.89]
- lepB (ONV75_15950): signal peptidase I [K03100; EC 3.4.21.89]
- lepB (ONV75_15955): signal peptidase I [K03100; EC 3.4.21.89]
- lepB (ONV75_15960): signal peptidase I [K03100; EC 3.4.21.89]
- ffh (ONV75_06295): signal recognition particle subunit SRP54 [K03106; EC 3.6.5.4]
- ftsY (ONV75_06285): fused signal recognition particle receptor [K03110]
- yajC (ONV75_12540): preprotein translocase subunit YajC [K03210]
- yidC (ONV75_17400): YidC/Oxa1 family membrane protein insertase [K03217]
